Pathway: Cyanoamino acid metabolism - Clostridioides difficile 630Derm
KEGG pathway pdf00460
Organism: Clostridioides difficile 630Derm (Prokaryotes > Bacteria > Clostridia > Clostridioides)
Genes are placed on KEGG's reference pathway by orthology. The organism may not use every step.
Class: Metabolism > Metabolism of other amino acids

Reactions:
alpha-Aminopropiononitrile => Alanine. alpha-Aminopropiononitrile + 2 H2O <=> Alanine + Ammonia (R03542, EC 3.5.5.1). Catalysed by nitrilase: CD630DERM_28420.
gamma-Amino-gamma-cyanobutanoate => Glutamate. gamma-Amino-gamma-cyanobutanoate + 2 H2O <=> Glutamate + Ammonia (R01887, EC 3.5.5.1). Catalysed by nitrilase: CD630DERM_28420.
L-Aspartate => L-Asparagine. ATP + L-Aspartate + Ammonia <=> AMP + Diphosphate + L-Asparagine (R00483, EC 6.3.1.1). Catalysed by aspartate--ammonia ligase: asnA (CD630DERM_26950).
L-Asparagine => L-Aspartate. L-Asparagine + H2O <=> L-Aspartate + Ammonia (R00485, EC 3.5.1.1). Catalysed by L-asparaginase: ansB (CD630DERM_25160).
3-Cyano-L-alanine => gamma-Glutamyl-beta-cyanoalanine. 3-Cyano-L-alanine + L-Glutamate <=> gamma-Glutamyl-beta-cyanoalanine + H2O (R03970, EC 2.3.2.2). Catalysed by gamma-glutamyltranspeptidase / glutathione hydrolase: ggt (CD630DERM_15340).
3-Aminopropiononitrile => gamma-Glutamyl-beta-aminopropiononitrile. 3-Aminopropiononitrile + L-Glutamate <=> gamma-Glutamyl-beta-aminopropiononitrile + H2O (R03971, EC 2.3.2.2). Catalysed by gamma-glutamyltranspeptidase / glutathione hydrolase: ggt.
Glycine <=> L-Serine. 5,10-Methylenetetrahydrofolate + Glycine + H2O <=> Tetrahydrofolate + L-Serine (R00945, EC 2.1.2.1). Catalysed by glycine hydroxymethyltransferase: glyA1 (CD630DERM_28340), glyA (CD630DERM_27260).
